Organism: Helicobacter pylori
Category: Metabolite Pathway / Metabolic
Propagated by homology from SMP0653543

## Description
The metabolism of 1-Acyl-sn-glycero-3-phosphoethanolamine compounds represents a tightly coordinated sequence of biosynthetic and degradative processes that connect lipid metabolism with central carbon pathways such as glycolysis. The pathway typically begins with the formation of glycerol 3-phosphate, generated through the NADPH-dependent reduction of dihydroxyacetone phosphate (DHAP) by glycerol-3-phosphate dehydrogenase, linking the lipid pathway to glycolytic intermediates. This glycerol 3-phosphate then serves as a foundational scaffold for phospholipid biosynthesis. In the first acylation step, glycerol-3-phosphate acyltransferase transfers an acyl group from a corresponding acyl-CoA (such as lauroyl-, myristoyl-, or palmitoyl-CoA) to the sn-1 position, producing a lysophosphatidic acid (LysoPA) species. A second acyl chain, typically unsaturated, is added at the sn-2 position by 1-acylglycerol-3-phosphate O-acyltransferase, forming a fully acylated phosphatidic acid (PA). This PA is then activated by CDP-diglyceride synthetase using cytidine triphosphate (CTP) to yield CDP-diacylglycerol (CDP-DG), a key intermediate in the biosynthesis of phospholipids. Through the action of phosphatidylserine synthase, L-serine is incorporated to form phosphatidylserine (PS), which is subsequently decarboxylated by phosphatidylserine decarboxylase to produce phosphatidylethanolamine (PE). This PE can then undergo N-acylation of its ethanolamine headgroup, catalyzed by phospholipase A1, which transfers an additional acyl group (often saturated) from an acyl-CoA to form 1-Acyl-sn-glycero-3-phosphoethanolamine (N-acyl-PE). At this point, the N-acyl-PE molecule may function as a membrane-associated signaling or structural lipid. However, it can also be routed back into central metabolism. Glycerophosphoryl diester phosphodiesterase hydrolyzes the compound to yield 1-acyl-sn-glycerol 3-phosphate, ethanolamine, and a proton. The liberated ethanolamine is further catabolized by ethanolamine ammonia-lyase, which converts it into acetaldehyde and ammonia. Acetaldehyde is then oxidized by acetaldehyde dehydrogenase in the presence of NAD⁺ and Coenzyme A to form acetyl-CoA, a core metabolic intermediate that feeds directly into the TCA cycle or glycolysis via the acetyl-CoA.

Pathway: 2-Acyl-sn-glycero-3-phosphoglycerol (N-C18:1) metabolism (SMP0677969)